One subsystem of The Consensus Genome-Scale Metabolic Model of Yeast (hongzhonglu/digital_cell_course), a genome-scale metabolic model of Saccharomyces cerevisiae S288C: 107 reactions and 24 genes.

1. 3-hexaprenyl-4,5-dihydroxybenzoate transport
   3-hexaprenyl-4,5-dihydroxybenzoic acid [cytoplasm] <=> 3-hexaprenyl-4,5-dihydroxybenzoic acid [mitochondrion]
   Evidence: PMID 11583838

2. ADP/ATP transporter
   ADP [cytoplasm] + ATP [mitochondrion] <=> ADP [mitochondrion] + ATP [cytoplasm]
   Genes: PET9 or AAC3 or AAC1
   Evidence: PMID 22672422, 7003152, 14998997

3. coenzyme A transport
   CoA [cytoplasm] => CoA [mitochondrion]
   Genes: LEU5
   Evidence: PMID 11158296

4. D-lactate transport
   (R)-lactate [cytoplasm] + H+ [cytoplasm] => (R)-lactate [mitochondrion] + H+ [mitochondrion]
   Evidence: PMID 14871487

5. D-lactate/pyruvate antiport
   (R)-lactate [cytoplasm] + pyruvate [mitochondrion] <=> (R)-lactate [mitochondrion] + pyruvate [cytoplasm]
   Evidence: PMID 14871487

6. fadH2 transport
   FADH2 [mitochondrion] => FADH2 [cytoplasm]
   Genes: FLX1
   Evidence: PMID 8631763

7. iron (II) transport
   iron(2+) [cytoplasm] => iron(2+) [mitochondrion]
   Genes: MRS3 or MRS4
   Evidence: PMID 9660806

8. isopentenyl diphosphate transport
   isopentenyl diphosphate [cytoplasm] <=> isopentenyl diphosphate [mitochondrion]
   Evidence: PMID 11583838

9. L-glutamate transport
   L-glutamate [cytoplasm] => L-glutamate [mitochondrion]
   Genes: AGC1
   Evidence: PMID 14622413

10. ornithine transport
   H+ [cytoplasm] + ornithine [mitochondrion] => H+ [mitochondrion] + ornithine [cytoplasm]
   Genes: ORT1
   Evidence: PMID 10428783

11. pentaprenyl diphosphate transport
   pentaprenyl diphosphate [cytoplasm] <=> pentaprenyl diphosphate [mitochondrion]
   Evidence: PMID 11583838

12. phosphate transport
   H+ [cytoplasm] + phosphate [cytoplasm] => H+ [mitochondrion] + phosphate [mitochondrion]
   Genes: PIC2 or MIR1

13. succinate-fumarate transport
   fumarate [mitochondrion] + succinate [cytoplasm] => fumarate [cytoplasm] + succinate [mitochondrion]
   Genes: SFC1
   Evidence: PMID 9395087

14. 2-dehydro-3-deoxy-D-arabino-heptonate7-phohsphate transport
   7-phospho-2-dehydro-3-deoxy-D-arabino-heptonic acid [cytoplasm] <=> 7-phospho-2-dehydro-3-deoxy-D-arabino-heptonic acid [mitochondrion]

15. 2-dehydropantoate transport
   2-dehydropantoate [cytoplasm] <=> 2-dehydropantoate [mitochondrion]

16. 2-isopropylmalate transport
   2-isopropylmalate [cytoplasm] <=> 2-isopropylmalate [mitochondrion]
   Genes: OAC1

17. 2-methyl-1-butanol transport
   2-methylbutanol [cytoplasm] <=> 2-methylbutanol [mitochondrion]

18. 2-methylbutanal transport
   2-methylbutanal [cytoplasm] <=> 2-methylbutanal [mitochondrion]

19. 2-methylpropanal transport
   isobutyraldehyde [cytoplasm] <=> isobutyraldehyde [mitochondrion]

20. 2-oxobutanoate transporter
   2-oxobutanoate [cytoplasm] <=> 2-oxobutanoate [mitochondrion]
   Genes: AQR1 or JEN1

21. 2-phenylethanol transport
   2-phenylethanol [mitochondrion] <=> 2-phenylethanol [cytoplasm]

22. 3-carboxy-4-methyl-2-oxopentanoate transport
   (2S)-2-isopropyl-3-oxosuccinate [cytoplasm] <=> (2S)-2-isopropyl-3-oxosuccinate [mitochondrion]

23. 3-methyl-2-oxopentanoate transport
   (S)-3-methyl-2-oxopentanoate [cytoplasm] <=> (S)-3-methyl-2-oxopentanoate [mitochondrion]

24. 3-methylbutanal transport
   3-methylbutanal [cytoplasm] <=> 3-methylbutanal [mitochondrion]
   Note: MetaNetX ID curated (PR #220)

25. 3-octaprenyl-4-hydroxybenzoate transport
   3-hexaprenyl-4-hydroxybenzoic acid [cytoplasm] <=> 3-hexaprenyl-4-hydroxybenzoic acid [mitochondrion]

26. 4-aminobenzoate transport
   4-aminobenzoate [cytoplasm] <=> 4-aminobenzoate [mitochondrion]

27. 4-aminobutanal transport
   4-aminobutanal [cytoplasm] <=> 4-aminobutanal [mitochondrion]

28. 4-aminobutyrate transport
   gamma-aminobutyrate [cytoplasm] <=> gamma-aminobutyrate [mitochondrion]

29. 4-hydroxy-2-oxoglutarate transport
   4-hydroxy-2-oxoglutarate [cytoplasm] <=> 4-hydroxy-2-oxoglutarate [mitochondrion]

30. 4-hydroxybenzoate transport
   4-hydroxybenzoate [cytoplasm] <=> 4-hydroxybenzoate [mitochondrion]

31. 5-aminolevulinate transport
   5-aminolevulinate [cytoplasm] <=> 5-aminolevulinate [mitochondrion]

32. acetaldehyde transport
   acetaldehyde [mitochondrion] <=> acetaldehyde [cytoplasm]

33. adenine transport
   adenine [cytoplasm] <=> adenine [mitochondrion]

34. arginine transport
   H+ [cytoplasm] + L-arginine [cytoplasm] => H+ [mitochondrion] + L-arginine [mitochondrion]
   Genes: RTC2
   Evidence: PMID 9874237

35. asparagine transport
   L-asparagine [cytoplasm] => L-asparagine [mitochondrion]
   Genes: GNP1

36. CO2 transport
   CO2 [cytoplasm] <=> CO2 [mitochondrion]

37. D-erythrose 4-phosphate transport
   D-erythrose 4-phosphate [cytoplasm] <=> D-erythrose 4-phosphate [mitochondrion]

38. dhnpt transport
   7,8-dihydroneopterin [cytoplasm] <=> 7,8-dihydroneopterin [mitochondrion]

39. dihydrofolate transport
   dihydrofolic acid [cytoplasm] <=> dihydrofolic acid [mitochondrion]

40. dihydropteroate transport
   7,8-dihydropteroate [cytoplasm] <=> 7,8-dihydropteroate [mitochondrion]
   Note: MetaNetX ID curated (PR #220)

41. dihydroxyacetone phosphate transport
   dihydroxyacetone phosphate [mitochondrion] <=> dihydroxyacetone phosphate [cytoplasm]
   Evidence: PMID 22672422

42. ethanol transport, mitochondrial
   ethanol [cytoplasm] <=> ethanol [mitochondrion]

43. farnesyl diphosphate transport
   farnesyl diphosphate [cytoplasm] <=> farnesyl diphosphate [mitochondrion]

44. formate transport
   formate [mitochondrion] => formate [cytoplasm]

45. glycerol-3-phosphate shuttle
   glycerol 3-phosphate [cytoplasm] <=> glycerol 3-phosphate [mitochondrion]
   Evidence: PMID 22672422

46. glycine transport
   L-glycine [cytoplasm] <=> L-glycine [mitochondrion]
   Genes: YMC1

47. glycoaldehyde transport
   glycolaldehyde [cytoplasm] <=> glycolaldehyde [mitochondrion]

48. guanine transport
   guanine [cytoplasm] <=> guanine [mitochondrion]

49. guanosine transport
   guanosine [cytoplasm] => guanosine [mitochondrion]

50. L-histidine transport, mitochondrial
   L-histidine [cytoplasm] => L-histidine [mitochondrion]
   Genes: RTC2

51. hydroxymethylglutaryl-CoA transport
   3-hydroxy-3-methylglutaryl-CoA [cytoplasm] <=> 3-hydroxy-3-methylglutaryl-CoA [mitochondrion]

52. indole-3-acetaldehyde transport
   indol-3-ylacetaldehyde [cytoplasm] <=> indol-3-ylacetaldehyde [mitochondrion]

53. indole-3-acetate transport
   indole-3-acetate [cytoplasm] <=> indole-3-acetate [mitochondrion]

54. isoamyl alcohol transport
   isoamylol [cytoplasm] <=> isoamylol [mitochondrion]

55. isobutyl alcohol transport
   isobutanol [cytoplasm] <=> isobutanol [mitochondrion]

56. L-alanine transport
   L-alanine [mitochondrion] => L-alanine [cytoplasm]

57. L-erythro-4-hydroxyglutamate transport
   erythro-4-hydroxy-L-glutamic acid [cytoplasm] <=> erythro-4-hydroxy-L-glutamic acid [mitochondrion]

58. L-isoleucine transport
   L-isoleucine [mitochondrion] => L-isoleucine [cytoplasm]

59. L-proline transport
   L-proline [cytoplasm] <=> L-proline [mitochondrion]

60. lysine transport
   L-lysine [cytoplasm] => L-lysine [mitochondrion]
   Genes: RTC2

61. methionine transport
   L-methionine [mitochondrion] => L-methionine [cytoplasm]
   Genes: GNP1

62. NH3 transport
   ammonium [cytoplasm] <=> ammonium [mitochondrion]

63. O2 transport
   oxygen [cytoplasm] <=> oxygen [mitochondrion]

64. panthetheine 4'-phosphate transport
   pantetheine 4'-phosphate [cytoplasm] <=> pantetheine 4'-phosphate [mitochondrion]

65. phenylacetaldehyde transport
   phenylacetaldehyde [cytoplasm] <=> phenylacetaldehyde [mitochondrion]

66. phenylalanine transport
   L-phenylalanine [cytoplasm] => L-phenylalanine [mitochondrion]

67. protoporphyrinogen IX transport
   protoporphyrinogen [cytoplasm] <=> protoporphyrinogen [mitochondrion]

68. PRPP transport
   PRPP [cytoplasm] <=> PRPP [mitochondrion]

69. pyrophosphate transport
   diphosphate [cytoplasm] <=> diphosphate [mitochondrion]

70. quinolinate transport
   quinolinate [cytoplasm] <=> quinolinate [mitochondrion]

71. riboflavin transport
   riboflavin [cytoplasm] => riboflavin [mitochondrion]

72. S-adenosyl-L-homocysteine transport
   S-adenosyl-L-homocysteine [cytoplasm] <=> S-adenosyl-L-homocysteine [mitochondrion]

73. serine transport
   L-serine [cytoplasm] <=> L-serine [mitochondrion]
   Genes: GNP1

74. threonine transport
   L-threonine [cytoplasm] => L-threonine [mitochondrion]
   Genes: GNP1

75. tryptophan transport
   L-tryptophan [cytoplasm] => L-tryptophan [mitochondrion]

76. tryptophol transport
   tryptophol [cytoplasm] <=> tryptophol [mitochondrion]

77. tyrosine transport
   L-tyrosine [cytoplasm] => L-tyrosine [mitochondrion]

78. valine transport
   L-valine [cytoplasm] <=> L-valine [mitochondrion]

79. water diffusion
   H2O [cytoplasm] <=> H2O [mitochondrion]

80. proton leak
   H+ [cytoplasm] => H+ [mitochondrion]
   Evidence: PMID 22672422

81. heme a transport
   heme a [mitochondrion] <=> heme a [cytoplasm]

82. Magnesium transporter MRS2, mitochondrial (RNA-splicing protein MRS2)
   Mg(2+) [cytoplasm] <=> Mg(2+) [mitochondrion]
   Genes: MRS2 or MFM1
   Note: added after new annotation (PR #142)

83. N-acetyl-L-glutamate transport
   N-acetyl-L-glutamate [cytoplasm] <=> N-acetyl-L-glutamate [mitochondrion]
   Note: added after the Biolog update (PR #149); N-acetyl-L-glutamate_N Source

84. nicotinate transport
   H+ [cytoplasm] + nicotinate [cytoplasm] <=> H+ [mitochondrion] + nicotinate [mitochondrion]
   Note: added after Gapfilling (PR #185); seed:rxn12806; unknown transporter

85. propionyl-CoA transport
   ATP [cytoplasm] + H2O [cytoplasm] + propionyl-CoA [cytoplasm] => ADP [mitochondrion] + H+ [mitochondrion] + phosphate [mitochondrion] + propionyl-CoA [mitochondrion]
   Note: added after Gapfilling (PR #185); unknown transporter

86. oleate transport
   oleate [cytoplasm] <=> oleate [mitochondrion]
   Note: added after Gapfilling (PR #185); rhea:33655; unknown transporter

87. L-glutamine transport
   L-glutamine [cytoplasm] <=> L-glutamine [mitochondrion]
   Note: added after Gapfilling (PR #185); seed:rxn08625; unknown transporter

88. O-acetyl-L-serine transport
   O-acetyl-L-serine [cytoplasm] <=> O-acetyl-L-serine [mitochondrion]
   Note: added after Gapfilling (PR #185); rhea:29659;unknown transporter

89. hydrogen sulfide transport
   hydrogen sulfide [cytoplasm] <=> hydrogen sulfide [mitochondrion]
   Note: added after Gapfilling (PR #185); seed:rxn08689; unknown transporter

90. L-cysteinylglycine transport
   H+ [cytoplasm] + L-cysteinylglycine [cytoplasm] <=> H+ [mitochondrion] + L-cysteinylglycine [mitochondrion]
   Note: added after Gapfilling (PR #185); seed:rxn05529; unknown transporter

91. thiosulfate transport
   thiosulfate [cytoplasm] <=> thiosulfate [mitochondrion]
   Note: added after Gapfilling (PR #185); rhea:32807; unknown transporter

92. sulphite transport
   sulphite [cytoplasm] <=> sulphite [mitochondrion]
   Note: added after Gapfilling (PR #185); seed:rxn09260; unknown transporter

93. ethyl hexanoate transport, mitochondrial
   ethyl hexanoate [mitochondrion] <=> ethyl hexanoate [cytoplasm]
   Note: added for FA ester pathways (PR #190)

94. ethyl octanoate transport, mitochondrial
   ethyl octanoate [mitochondrion] <=> ethyl octanoate [cytoplasm]
   Note: added for FA ester pathways (PR #190)

95. ethyl butanoate transport, mitochondrial
   ethyl butanoate [mitochondrion] <=> ethyl butanoate [cytoplasm]
   Note: added for FA ester pathways (PR #190)

96. hexyl acetate transport, mitochondrial
   hexyl acetate [mitochondrion] => hexyl acetate [cytoplasm]
   Note: added for FA ester pathways (PR #190)

97. ethyl decanoate transport, mitochondrial
   ethyl decanoate [mitochondrion] => ethyl decanoate [cytoplasm]
   Note: added for FA ester pathways (PR #190)

98. ethyl acetate transport, mitochondrial
   ethyl acetate [mitochondrion] => ethyl acetate [cytoplasm]
   Note: added for FA ester pathways (PR #190)

99. 1-propyl alcohol transport, mitochondrial
   propanol [mitochondrion] <=> propanol [cytoplasm]
   Note: added for FA ester pathways (PR #190)

100. methionol transport, mitochondrial
   methionol [mitochondrion] <=> methionol [cytoplasm]
   Note: added for FA ester pathways (PR #190)

101. tyrosol transport, mitochondrial
   tyrosol [mitochondrion] <=> tyrosol [cytoplasm]
   Note: added for FA ester pathways (PR #190)

102. ethyl propionate transport, mitochondrial
   ethyl propionate [mitochondrion] <=> ethyl propionate [cytoplasm]
   Note: added for FA ester pathways (PR #190)

103. polyphosphate transport, c-m
   H+ [cytoplasm] + polyphosphate [cytoplasm] <=> H+ [mitochondrion] + polyphosphate [mitochondrion]
   Note: Volatile esters and polyphosphate curation (PR #337)

104. 2-oxoadipate and 2-oxoglutarate transport
   2-oxoadipic acid [mitochondrion] + 2-oxoglutarate [cytoplasm] <=> 2-oxoadipic acid [cytoplasm] + 2-oxoglutarate [mitochondrion]
   Genes: ODC2 or ODC1
   Evidence: PMID 16844075, 11013234

105. AKG transporter, mitochonrial
   2-oxoglutarate [cytoplasm] + citrate [mitochondrion] <=> 2-oxoglutarate [mitochondrion] + citrate [cytoplasm]
   Genes: YHM2
   Evidence: PMID 20371607

106. oxoglutarate/malate exchange
   (S)-malate [cytoplasm] + 2-oxoglutarate [mitochondrion] => (S)-malate [mitochondrion] + 2-oxoglutarate [cytoplasm]
   Genes: ODC2 or ODC1
   Evidence: PMID 16844075

107. citrate transport
   citrate [cytoplasm] + phosphoenolpyruvate [mitochondrion] <=> citrate [mitochondrion] + phosphoenolpyruvate [cytoplasm]
   Genes: CTP1

Genes: ODC2, ODC1, PET9, AAC3, AAC1, YHM2, CTP1, LEU5, FLX1, MRS3, MRS4, AGC1, ORT1, PIC2, MIR1, SFC1, OAC1, AQR1, JEN1, RTC2, GNP1, YMC1, MRS2, MFM1

Subsystem: Transport [c, m]